One subsystem of AGORA2 Escherichia coli KTE43, a genome-scale metabolic model of Escherichia coli KTE43, version 2.01: 3 reactions and 6 genes.

1. Se-Adenosylselenohomocysteine Hydrolase, EC 3.3.1.1
   H2O + Se-Adenosylselenohomocysteine => Adenosine + Selenohomocysteine  (cytosol)
   Genes: WGG_RS03600 or WP_000997102.1

2. Selenate Adenylyltransferase, EC 2.7.7.4
   ATP + H+ + selenate => Adenylylselenate + Diphosphate  (cytosol)
   Genes: WP_001259305.1

3. Selenophosphate Synthase, EC 2.7.9.3
   ATP + H2O + Selenide => AMP + phosphate + Selenophosphate  (cytosol)
   Genes: WGG_RS14035 or (WP_000371928.1 or WP_001304310.1)

Genes: WGG_RS03600, WP_000997102.1, WP_001259305.1, WGG_RS14035, WP_000371928.1, WP_001304310.1

Subsystem: Selenoamino acid metabolism